1302.83 (emmamglass/Bacterial_Pathogens_GENRE_Database): Selenocompound metabolism
Organism: Streptococcus gordonii
8 reactions and 23 genes.
The model file names no subsystems; reactions are grouped by the subsystem or pathway that their identifiers have in BiGG, VMH, KEGG or MetaCyc, so a group may be only a fragment of its pathway.
Identifiers like tpr:Tpau_2496 are KEGG genes, often of other species, which seem to stand in for this genome's matching genes.

1. Hydrogen selenide:NADP+ oxidoreductase, EC 1.8.1.-, 1.8.1.9
   3 NADPH + Selenite + 4 H+ <-> 3 NADP + Selenide + 3 H2O  (cytosol)
   Genes: tpr:Tpau_2496 or sgo:SGO_0581 or myn:MyAD_13165 or pdq:CL55_00015450 or msal:DSM43276_02439

2. CHLREDRAFT_179884 aminotransferase-like protein [SP:A8JGE3_CHLRE], EC 4.4.1.16
   Selenocysteine + AH2 <-> L-Alanine + Selenide + A  (cytosol)
   Genes: cuj:CUL131002_1183c or rvi:RVIR1_05940 or sgo:SGO_1720

3. methaneselenol:NADP+ oxidoreductase, EC 1.8.1.9
   Methylselenic acid + 2 NADPH + 3 H+ <-> Methaneselenol + 2 H2O + 2 NADP  (cytosol)
   Genes: tpr:Tpau_2496 or sgo:SGO_0581 or myn:MyAD_13165 or pdq:CL55_00015450 or msal:DSM43276_02439

4. ATP:selenate adenylyltransferase, EC 2.7.7.4
   Selenate + ATP <-> PPi + Adenylylselenate  (cytosol)
   Genes: bsym:CIT39_26695 or cfm:BJL90_12025 or rbc:BN938_2741 or fpla:A4U99_03100 or gur:Gura_3828 or bob:GN304_01215 or fer:FNB15_04195

5. O-phosphorylhomoserine phosphate-lyase (adding selenocysteine), EC 2.5.1.48
   O-Phosphorylhomoserine + Selenocysteine <-> Phosphate + Selenocystathionine  (cytosol)
   Genes: sgo:SGO_1636

6. Selenocystathionine L-homocysteine-lyase (deaminating), EC 4.4.1.8
   Selenocystathionine + H2O <-> Selenohomocysteine + NH3 + Pyruvate  (cytosol)
   Genes: fia:NA23_01565 or sgo:SGO_1635

7. 5-methyltetrahydropteroyltri-L-glutamate:L-selenohomocysteine Se-methyltransferase, EC 2.1.1.13, 2.1.1.14
   5-Methyltetrahydropteroyltri-L-glutamate + Selenohomocysteine <-> Tetrahydropteroyltri-L-glutamate + Selenomethionine  (cytosol)
   Genes: sgo:SGO_0747 or daa:AKL17_2636 or sgo:SGO_0310

8. Selenomethionine:tRNAMet ligase (AMP-forming), EC 6.1.1.10
   ATP + 2 H+ + Selenomethionine + tRNA(Met) <-> Selenomethionyl-tRNA(Met) + PPi + AMP  (cytosol)
   Genes: smb:smi_0842 or agw:QT03_C0001G1332